One subsystem of 1120943.3 (emmamglass/ProbioticsAndWomensHealth), a genome-scale metabolic model of Actinomyces gerencseriae DSM 6844: 4 reactions and 10 genes.
The model file names no subsystems; reactions are grouped by the subsystem or pathway that their identifiers have in BiGG, VMH, KEGG or MetaCyc, so a group may be only a fragment of its pathway.
The model names genes by KEGG entries, such as acq:AM609_02475. These are probably homologs, not this organism's own genes.

- 4-Carboxymuconolactone + H+ -> 3-oxoadipate-enol-lactone + CO2 in the cytosol. 4-Carboxymuconolactone carboxy-lyase (EC 4.1.1.44), encoded by acq:AM609_02475 or aui:APT62_03570 or acq:AM609_02400 or avc:NCTC10951_00105 or avc:NCTC10951_02343 or sld:T261_1950.
- 3-oxoadipate-enol-lactone + H2O <-> 3-Oxoadipate + H+ in the cytosol. 4-Carboxymethylbut-3-en-4-olide enol-lactonohydrolase (EC 3.1.1.24), encoded by mum:FCL38_02395 or lmoi:VV02_10865 or bbro:BAU06_11995 or sld:T261_1950.
- NADH + O2 + H+ + Benzoate -> cis-1,2-dihydroxybenzoate + NAD in the cytosol. benzoate 1,2-dioxygenase (EC 1.14.12.10), encoded by bcai:K788_0004290.
- NADPH + O2 + H+ + Benzoate -> NADP + cis-1,2-dihydroxybenzoate in the cytosol. rxn03898 (EC 1.14.12.10), encoded by bcai:K788_0004290.

Subsystem: Benzoate degradation